One subsystem of AGORA2 Escherichia coli ABU 83972, a genome-scale metabolic model of Escherichia coli ABU 83972, version 2.01: 22 reactions and 25 genes.

1. acetyl-CoA C-acyltransferase (butanoyl-CoA) (r), EC 2.3.1.16
   Acetyl-CoA + Butanoyl-CoA <=> 3-Oxohexanoyl-CoA + Coenzyme A  (cytosol)
   Genes: (ECABU_RS13550 or WP_000531944.1 or ECABU_RS21930 or WP_000438745.1) or (ECABU_RS12980 or WP_000656012.1 or ECABU_RS21930 or ECABU_RS15870 or WP_000786563.1 or ECABU_RS13550)
   MetaNetX MNXR343

2. acetyl-CoA C-acyltransferase (hexanoyl-CoA) (r), EC 2.3.1.16
   Acetyl-CoA + Hexanoyl-CoA (n-C6:0CoA) <=> 3-Oxooctanoyl-CoA + Coenzyme A  (cytosol)
   Genes: ECABU_RS13550 or WP_000438745.1 or ECABU_RS21930 or WP_000531944.1
   MetaNetX MNXR344

3. acetyl-CoA C-acyltransferase (octanoyl-CoA) (r), EC 2.3.1.16
   Acetyl-CoA + Octanoyl-CoA (n-C8:0CoA) <=> 3-Oxodecanoyl-CoA + Coenzyme A  (cytosol)
   Genes: WP_000438745.1 or ECABU_RS21930 or WP_000531944.1 or ECABU_RS13550
   MetaNetX MNXR345

4. acetyl-CoA C-acyltransferase (decanoyl-CoA) (r), EC 2.3.1.16
   Acetyl-CoA + Decanoyl-CoA (n-C10:0CoA) <=> 3-Oxododecanoyl-CoA + Coenzyme A  (cytosol)
   Genes: ECABU_RS13550 or WP_000438745.1 or ECABU_RS21930 or WP_000531944.1
   MetaNetX MNXR346

5. acetyl-CoA C-acyltransferase (dodecanoyl-CoA) (r), EC 2.3.1.16
   Acetyl-CoA + Dodecanoyl-CoA (n-C12:0CoA) <=> 3-Oxotetradecanoyl-CoA + Coenzyme A  (cytosol)
   Genes: WP_000438745.1 or ECABU_RS21930 or WP_000531944.1 or ECABU_RS13550
   MetaNetX MNXR347

6. acetyl-CoA C-acyltransferase (tetradecanoyl-CoA) (r), EC 2.3.1.16
   Acetyl-CoA + Tetradecanoyl-CoA (n-C14:0CoA) <=> 3-oxopalmitoyl-CoA(4-) + Coenzyme A  (cytosol)
   Genes: WP_000531944.1 or ECABU_RS21930 or WP_000438745.1 or ECABU_RS13550
   MetaNetX MNXR348

7. O-Acylcarnitine acylhydrolase
   Water + O-Acylcarnitine <=> R total + L-Carnitine + proton  (cytosol)
   Genes: ECABU_RS04040 or WP_000815434.1

8. crotonobetainyl-CoA: carnitine CoA transferase, EC 2.8.3.21
   L-Carnitine + crotonobetainyl-CoA <=> L-Carnitinyl-CoA + crotonobetaine  (cytosol)
   Genes: ECABU_RS00215
   MetaNetX MNXR94174

9. Butyrobetainyl-CoA conversion to crotonobetainyl-CoA
   gamma-butyrobetainyl-CoA + Nicotinamide adenine dinucleotide <=> crotonobetainyl-CoA + proton + Nicotinamide adenine dinucleotide - reduced  (cytosol)

10. Acylcoa Hydrolase, Cis, Cis-11, 14-Eicosadienoyl Coenzyme A
   cis,cis-11,14-eicosadienoyl-CoA + Water => Coenzyme A + Cis,Cis-11,14-Eicosadienoic Acid + proton  (cytosol)
   Genes: ECABU_RS12610 or ECABU_RS02205

11. (13Z,16Z)-Docosadi-13,16-enoyl-CoA hydrolase
   (13Z,16Z)-Docosadi-13,16-enoyl-CoA + Water <=> Coenzyme A + 13,16-Docosadienoic acid + 2 proton  (cytosol)
   Genes: ECABU_RS02205 or ECABU_RS12610

12. fatty-acyl-ACP hydrolase, EC 3.1.2.21
   Water + Octanoyl-ACP (n-C8:0ACP) => acyl carrier protein + proton + octanoate (n-C8:0)  (cytosol)
   Genes: ECABU_RS12610 or ECABU_RS02205
   MetaNetX MNXR82687

13. Acetyl Coenzyme A Acp Transacylase, EC 2.3.1.38
   acyl carrier protein + Acetyl-CoA <=> Acetyl-ACP + Coenzyme A  (cytosol)
   Genes: ECABU_RS06575 and ECABU_RS06595
   MetaNetX MNXR35617

14. fatty-acyl-ACP hydrolase
   Decanoyl-ACP (n-C10:0ACP) + Water <=> acyl carrier protein + caprate + proton  (cytosol)
   Genes: ECABU_RS12610 or ECABU_RS02205

15. Malonyl Coenzyme A-Acp Transacylase, EC 2.3.1.85
   acyl carrier protein + Malonyl-CoA <=> Coenzyme A + Malonyl-[acyl-carrier protein]  (cytosol)
   Genes: ECABU_RS11530 or ECABU_RS06580
   MetaNetX MNXR35619

16. (3S)-3-Hydroxyacyl-CoA:NAD+ oxidoreductase
   (S)-3-Hydroxyacyl-CoA + Nicotinamide adenine dinucleotide <=> 3-Oxoacyl-CoA + proton + Nicotinamide adenine dinucleotide - reduced  (cytosol)
   Genes: ECABU_RS13545 or ECABU_RS21935

17. (S)-3-Hydroxybutanoyl-CoA:NADP+ oxidoreductase
   3-Hydroxybutanoyl-CoA + Nicotinamide adenine dinucleotide phosphate <=> Acetoacetyl-CoA + 2 proton + Nicotinamide adenine dinucleotide phosphate - reduced  (cytosol)
   Genes: WP_000982270.1

18. Palmitoyl Coenzyme A Hydrolase, EC 3.1.2.2
   clupanodonyl CoA + Water => clupanodonic acid + Coenzyme A + proton  (cytosol)
   Genes: ECABU_RS02205 or ECABU_RS12610

19. Palmitoyl Coenzyme A Hydrolase, EC 3.1.2.2
   11Z,14Z,17Z-Eicosatrienoyl Coenzyme A + Water => 11,14,17-Eicosatrienoic acid + Coenzyme A + proton  (cytosol)
   Genes: ECABU_RS02205 or ECABU_RS12610

20. Palmitoyl Coenzyme A Hydrolase, EC 3.1.2.2
   adrenyl coenzyme A + Water => adrenic acid + Coenzyme A + proton  (cytosol)
   Genes: ECABU_RS12610 or ECABU_RS02205

21. Palmitoyl-CoA:retinol O-acyltransferase
   O2 + Palmitoyl-CoA (n-C16:0CoA) + All-trans-Retinol => Retinyl Palmitate + Coenzyme A + Water  (cytosol)
   Genes: WP_000086709.1 or WP_000584522.1 or ECABU_RS13330

22. (5-Glutamyl)-Peptide:Amino-Acid 5-Glutamyltransferase Arachidonic Acid Metabolism, EC 3.4.19.14
   Water + leukotriene C4(2-) <=> L-glutamate + Leukotriene D4  (cytosol)
   Genes: WP_000568394.1 or WP_000513800.1
   MetaNetX MNXR100134

Genes: ECABU_RS13550, WP_000531944.1, ECABU_RS21930, WP_000438745.1, ECABU_RS12980, WP_000656012.1, ECABU_RS15870, WP_000786563.1, ECABU_RS04040, WP_000815434.1, ECABU_RS06575, ECABU_RS06595, ECABU_RS12610, ECABU_RS02205, ECABU_RS00215, ECABU_RS13545, ECABU_RS21935, WP_000982270.1, ECABU_RS11530, ECABU_RS06580, WP_000086709.1, WP_000584522.1, ECABU_RS13330, WP_000568394.1, WP_000513800.1

Subsystem: Fatty acid oxidation